One subsystem of GCA_900200035.1 (dienerlab/2026_strain_course), a genome-scale metabolic model of an organism or community that the file does not name: 89 reactions and 22 genes.

1. L-Leucine:2-oxoglutarate aminotransferase, EC 2.6.1.6, 2.6.1.42
   2-Oxoglutarate + L-Leucine <=> L-Glutamate + 4MOP  (cytosol)
   Genes: FZTC01000007_1_6 or FZTC01000009_1_54 or FZTC01000015_1_898

2. L-Valine:2-oxoglutarate aminotransferase, EC 2.6.1.6, 2.6.1.42
   2-Oxoglutarate + L-Valine <=> L-Glutamate + 3-Methyl-2-oxobutanoate  (cytosol)
   Genes: FZTC01000007_1_6 or FZTC01000009_1_54 or FZTC01000015_1_898

3. L-Isoleucine:2-oxoglutarate aminotransferase, EC 2.6.1.6, 2.6.1.42
   2-Oxoglutarate + L-Isoleucine <=> L-Glutamate + 3MOP  (cytosol)
   Genes: FZTC01000007_1_6 or FZTC01000009_1_54 or FZTC01000015_1_898

4. (S)-3-methyl-2-oxopentanoate:NAD+ 2-oxidoreductase (CoA-methylbutanoylating), EC 1.2.1.25
   NAD + CoA + 3MOP => CO2 + NADH + 2-Methylbutyryl-CoA  (cytosol)
   Genes: FZTC01000015_1_667 and FZTC01000019_1_314

5. 3-methyl-2-oxobutanoate:NAD+ oxidoreductase (CoA-mehtylpropanoylating), EC 1.2.1.25
   NAD + CoA + 3-Methyl-2-oxobutanoate => CO2 + NADH + Isobutyryl-CoA  (cytosol)
   Genes: FZTC01000015_1_667 and FZTC01000019_1_314

6. 4-methyl-2-oxopentanoate:NAD+ oxidoreductase (CoA-mehtylpropanoylating), EC 1.2.1.25
   NAD + CoA + 4MOP => CO2 + NADH + Isovaleryl-CoA  (cytosol)
   Genes: FZTC01000015_1_667 and FZTC01000019_1_314

7. Dodecanoyl-[acyl-carrier protein]:malonyl-CoA C-acyltransferase(decarboxylating, oxoacyl- and enoyl-reducing), EC 1.3.1.9
   H+ + NADH + (2E)-Dodecenoyl-[acp] => NAD + Dodecanoyl-ACP  (cytosol)
   Genes: FZTC01000017_1_367 or FZTC01000020_1_99 or FZTC01000034_1_26

8. dodecanoyl-[acyl-carrier-protein]:malonyl-[acyl-carrier-protein] C-acyltransferase (decarboxylating), EC 2.3.1.179, 2.3.1.41
   H+ + Dodecanoyl-ACP + Malonyl-acyl-carrierprotein- => CO2 + 3-oxotetradecanoyl-acp + ACP  (cytosol)
   Genes: FZTC01000012_1_165 or FZTC01000015_1_62 or FZTC01000015_1_66 or FZTC01000017_1_188 or FZTC01000017_1_192 or FZTC01000020_1_99 or FZTC01000022_1_248 or FZTC01000034_1_26

9. (3R)-3-Hydroxytetradecanoyl-[acyl-carrier-protein]:NADP+ oxidoreductase, EC 1.1.1.100
   NADP + HMA <=> H+ + NADPH + 3-oxotetradecanoyl-acp  (cytosol)
   Genes: FZTC01000017_1_190 or FZTC01000020_1_99 or FZTC01000034_1_26 or FZTC01000034_1_28

10. Dodecanoyl-[acyl-carrier-protein] hydrolase, EC 3.1.2.14
   H2O + Dodecanoyl-ACP => H+ + ACP + ddca  (cytosol)
   Genes: FZTC01000015_1_302 or FZTC01000015_1_310 or FZTC01000027_1_12 or FZTC01000052_1_105

11. (3R)-3-Hydroxybutanoyl-[acyl-carrier-protein] hydro-lyase, EC 4.2.1.59
   (R)-3-Hydroxybutanoyl-[acyl-carrier protein] => H2O + But-2-enoyl-[acyl-carrier protein]  (cytosol)
   Genes: FZTC01000014_1_346 or FZTC01000015_1_914

12. Butyryl-[acyl-carrier protein]:malonyl-CoA C-acyltransferase(decarboxylating, oxoacyl- and enoyl-reducing), EC 1.3.1.9
   H+ + NADH + But-2-enoyl-[acyl-carrier protein] => NAD + Butyryl-ACP  (cytosol)
   Genes: FZTC01000017_1_367 or FZTC01000020_1_99 or FZTC01000034_1_26

13. butyryl-[acyl-carrier protein]:malonyl-[acyl-carrier-protein] C-acyltransferase (decarboxylating), EC 2.3.1.179, 2.3.1.41
   H+ + Butyryl-ACP + Malonyl-acyl-carrierprotein- => CO2 + 3-Oxohexanoyl-[acp] + ACP  (cytosol)
   Genes: FZTC01000012_1_165 or FZTC01000015_1_62 or FZTC01000015_1_66 or FZTC01000017_1_188 or FZTC01000017_1_192 or FZTC01000020_1_99 or FZTC01000022_1_248 or FZTC01000034_1_26

14. (3R)-3-Hydroxyhexanoyl-[acyl-carrier-protein]:NADP+ oxidoreductase, EC 1.1.1.100
   NADP + D-3-Hydroxyhexanoyl-[acp] <=> H+ + NADPH + 3-Oxohexanoyl-[acp]  (cytosol)
   Genes: FZTC01000017_1_190 or FZTC01000020_1_99 or FZTC01000034_1_26 or FZTC01000034_1_28

15. Butyryl-[acyl-carrier protein]:malonyl-CoA C-acyltransferase(decarboxylating, oxoacyl- and enoyl-reducing and thioester-hydrolysing), EC 1.3.1.10, 1.3.1.104, 1.3.1.39
   H+ + NADPH + But-2-enoyl-[acyl-carrier protein] => NADP + Butyryl-ACP  (cytosol)
   Genes: FZTC01000017_1_367

16. 3-hydroxyacyl-[acyl-carrier-protein] dehydratase (n-C4:0), EC 4.2.1.59
   (R)-3-Hydroxyacyl-[acyl-carrier protein] <=> H2O + But-2-enoyl-[acyl-carrier protein]  (cytosol)
   Genes: FZTC01000014_1_346 or FZTC01000015_1_914

17. (3R)-3-Hydroxybutanoyl-[acyl-carrier-protein] hydro-lyase, EC 4.2.1.59
   D-3-Hydroxyhexanoyl-[acp] <=> H2O + (2E)-Hexenoyl-[acp]  (cytosol)
   Genes: FZTC01000014_1_346 or FZTC01000015_1_914 or FZTC01000020_1_99 or FZTC01000034_1_26

18. Hexanoyl-[acyl-carrier protein]:malonyl-CoA C-acyltransferase(decarboxylating, oxoacyl- and enoyl-reducing), EC 1.3.1.9
   H+ + NADH + (2E)-Hexenoyl-[acp] => NAD + Hexanoyl-ACP  (cytosol)
   Genes: FZTC01000017_1_367 or FZTC01000020_1_99 or FZTC01000034_1_26

19. hexanoyl-[acyl-carrier protein]:malonyl-[acyl-carrier-protein] C-acyltransferase (decarboxylating), EC 2.3.1.179, 2.3.1.41
   H+ + Hexanoyl-ACP + Malonyl-acyl-carrierprotein- => CO2 + 3-oxooctanoyl-acp + ACP  (cytosol)
   Genes: FZTC01000012_1_165 or FZTC01000015_1_62 or FZTC01000015_1_66 or FZTC01000017_1_188 or FZTC01000017_1_192 or FZTC01000020_1_99 or FZTC01000022_1_248 or FZTC01000034_1_26

20. (3R)-3-Hydroxyoctanoyl-[acyl-carrier-protein]:NADP+ oxidoreductase, EC 1.1.1.100
   NADP + (R)-3-Hydroxyoctanoyl-[acyl-carrier protein] <=> H+ + NADPH + 3-oxooctanoyl-acp  (cytosol)
   Genes: FZTC01000017_1_190 or FZTC01000020_1_99 or FZTC01000034_1_26 or FZTC01000034_1_28

21. Hexanoyl-[acyl-carrier protein]:oxoacyl- and enoyl-reducing and thioester-hydrolysing), EC 1.3.1.10, 1.3.1.104, 1.3.1.39
   H+ + NADPH + (2E)-Hexenoyl-[acp] => NADP + Hexanoyl-ACP  (cytosol)
   Genes: FZTC01000017_1_367 or FZTC01000020_1_99 or FZTC01000034_1_26

22. (3R)-3-Hydroxypalmitoyl-[acyl-carrier-protein] hydro-lyase, EC 4.2.1.59
   R-3-hydroxypalmitoyl-acyl-carrierprotein- <=> H2O + (2E)-Hexadecenoyl-[acp]  (cytosol)
   Genes: FZTC01000014_1_346 or FZTC01000015_1_914 or FZTC01000020_1_99 or FZTC01000034_1_26

23. Hexadecanoyl-[acyl-carrier protein]:malonyl-CoA C-acyltransferase(decarboxylating, oxoacyl- and enoyl-reducing), EC 1.3.1.9
   H+ + NADH + (2E)-Hexadecenoyl-[acp] => NAD + hexadecanoyl-acp  (cytosol)
   Genes: FZTC01000017_1_367 or FZTC01000020_1_99 or FZTC01000034_1_26

24. Hexadecanoyl-[acyl-carrier protein:malonyl-CoA C-acyltransferase(decarboxylating, oxoacyl- and enoyl-reducing and thioester-hydrolysing), EC 1.3.1.10, 1.3.1.104, 1.3.1.39
   H+ + NADPH + (2E)-Hexadecenoyl-[acp] => NADP + hexadecanoyl-acp  (cytosol)
   Genes: FZTC01000017_1_367 or FZTC01000020_1_99 or FZTC01000034_1_26

25. trans hexadecenoyl-[acp] reductase, EC 1.3.1.9
   H+ + NADH + (2E)-Hexadecenoyl-[acp] => NAD + Palmitoyl-ACP  (cytosol)
   Genes: FZTC01000017_1_367

26. trans hexadecenoyl-[acp] reductase (NADPH, B-specific), EC 1.3.1.10, 1.3.1.104, 1.3.1.39
   H+ + NADPH + (2E)-Hexadecenoyl-[acp] <=> NADP + Palmitoyl-ACP  (cytosol)
   Genes: FZTC01000017_1_367

27. (3R)-3-Hydroxybutanoyl-[acyl-carrier-protein] hydro-lyase, EC 4.2.1.59
   (R)-3-Hydroxyoctanoyl-[acyl-carrier protein] => H2O + (2E)-Octenoyl-[acp]  (cytosol)
   Genes: FZTC01000014_1_346 or FZTC01000015_1_914 or FZTC01000020_1_99 or FZTC01000034_1_26

28. Octanoyl-[acyl-carrier protein]:malonyl-CoA C-acyltransferase(decarboxylating, oxoacyl- and enoyl-reducing), EC 1.3.1.9
   H+ + NADH + (2E)-Octenoyl-[acp] => NAD + Octanoyl-ACP  (cytosol)
   Genes: FZTC01000017_1_367 or FZTC01000020_1_99 or FZTC01000034_1_26

29. Octanoyl-[acyl-carrier protein]:malonyl-[acyl-carrier-protein] C-acyltransferase (decarboxylating), EC 2.3.1.179, 2.3.1.41
   H+ + Octanoyl-ACP + Malonyl-acyl-carrierprotein- => CO2 + 3-oxodecanoyl-acp + ACP  (cytosol)
   Genes: FZTC01000012_1_165 or FZTC01000015_1_62 or FZTC01000015_1_66 or FZTC01000017_1_188 or FZTC01000017_1_192 or FZTC01000020_1_99 or FZTC01000022_1_248 or FZTC01000034_1_26

30. (3R)-3-Hydroxydecanoyl-[acyl-carrier-protein]:NADP+ oxidoreductase, EC 1.1.1.100
   H+ + NADPH + 3-oxodecanoyl-acp => NADP + (R)-3-Hydroxydecanoyl-[acyl-carrier protein]  (cytosol)
   Genes: FZTC01000017_1_190 or FZTC01000020_1_99 or FZTC01000034_1_26 or FZTC01000034_1_28

31. (3R)-3-Hydroxybutanoyl-[acyl-carrier-protein] hydro-lyase, EC 4.2.1.59
   (R)-3-Hydroxydecanoyl-[acyl-carrier protein] <=> H2O + (2E)-Decenoyl-[acp]  (cytosol)
   Genes: FZTC01000014_1_346 or FZTC01000015_1_914 or FZTC01000020_1_99 or FZTC01000034_1_26

32. Decanoyl-[acyl-carrier protein]:malonyl-CoA C-acyltransferase(decarboxylating, oxoacyl- and enoyl-reducing), EC 1.3.1.9
   H+ + NADH + (2E)-Decenoyl-[acp] => NAD + Decanoyl-ACP  (cytosol)
   Genes: FZTC01000017_1_367 or FZTC01000020_1_99 or FZTC01000034_1_26

33. Decanoyl-[acyl-carrier protein]:malonyl-[acyl-carrier-protein] C-acyltransferase (decarboxylating), EC 2.3.1.179, 2.3.1.41
   H+ + Decanoyl-ACP + Malonyl-acyl-carrierprotein- => CO2 + 3-oxododecanoyl-acp + ACP  (cytosol)
   Genes: FZTC01000012_1_165 or FZTC01000015_1_62 or FZTC01000015_1_66 or FZTC01000017_1_188 or FZTC01000017_1_192 or FZTC01000020_1_99 or FZTC01000022_1_248 or FZTC01000034_1_26

34. (3R)-3-Hydroxydodecanoyl-[acyl-carrier-protein]:NADP+ oxidoreductase, EC 1.1.1.100
   NADP + D-3-Hydroxydodecanoyl-[acp] <=> H+ + NADPH + 3-oxododecanoyl-acp  (cytosol)
   Genes: FZTC01000017_1_190 or FZTC01000020_1_99 or FZTC01000034_1_26 or FZTC01000034_1_28

35. fatty-acyl-ACP hydrolase, EC 3.1.2.14
   H2O + Decanoyl-ACP => H+ + ACP + Decanoate  (cytosol)
   Genes: FZTC01000015_1_310

36. Decanoyl-[acyl-carrier protein]:malonyl-CoA C-acyltransferase(decarboxylating, oxoacyl- and enoyl-reducing and thioester-hydrolysing), EC 1.3.1.10, 1.3.1.104, 1.3.1.39
   H+ + NADPH + (2E)-Decenoyl-[acp] => NADP + Decanoyl-ACP  (cytosol)
   Genes: FZTC01000017_1_367 or FZTC01000020_1_99 or FZTC01000034_1_26

37. fatty-acyl-ACP hydrolase, EC 3.1.2.14
   H2O + Octanoyl-ACP => H+ + ACP + octanoate  (cytosol)
   Genes: FZTC01000015_1_310

38. Octanoyl-[acyl-carrier protein]:malonyl-CoA C-acyltransferase(decarboxylating, oxoacyl- and enoyl-reducing and thioester-hydrolysing), EC 1.3.1.10, 1.3.1.104, 1.3.1.39
   H+ + NADPH + (2E)-Octenoyl-[acp] => NADP + Octanoyl-ACP  (cytosol)
   Genes: FZTC01000017_1_367 or FZTC01000020_1_99 or FZTC01000034_1_26

39. (3R)-3-Hydroxypalmitoyl-[acyl-carrier-protein] hydro-lyase, EC 4.2.1.59
   HMA <=> H2O + (2E)-Tetradecenoyl-[acp]  (cytosol)
   Genes: FZTC01000014_1_346 or FZTC01000015_1_914 or FZTC01000020_1_99 or FZTC01000034_1_26

40. Tetradecanoyl-[acyl-carrier protein]:malonyl-CoA C-acyltransferase(decarboxylating, oxoacyl- and enoyl-reducing), EC 1.3.1.9
   H+ + NADH + (2E)-Tetradecenoyl-[acp] => NAD + Myristoyl-ACP  (cytosol)
   Genes: FZTC01000017_1_367 or FZTC01000020_1_99 or FZTC01000034_1_26

41. Tetradecanoyl-[acyl-carrier protein]:malonyl-[acyl-carrier-protein] C-acyltransferase (decarboxylating), EC 2.3.1.179, 2.3.1.41
   H+ + Myristoyl-ACP + Malonyl-acyl-carrierprotein- => CO2 + 3-oxohexadecanoyl-acp + ACP  (cytosol)
   Genes: FZTC01000012_1_165 or FZTC01000015_1_62 or FZTC01000015_1_66 or FZTC01000017_1_188 or FZTC01000017_1_192 or FZTC01000020_1_99 or FZTC01000022_1_248 or FZTC01000034_1_26

42. (3R)-3-Hydroxypalmitoyl-[acyl-carrier-protein]:NADP+ oxidoreductase, EC 1.1.1.100
   NADP + R-3-hydroxypalmitoyl-acyl-carrierprotein- <=> H+ + NADPH + 3-oxohexadecanoyl-acp  (cytosol)
   Genes: FZTC01000017_1_190 or FZTC01000020_1_99 or FZTC01000034_1_26 or FZTC01000034_1_28

43. fatty-acyl-ACP hydrolase, EC 3.1.2.14
   H2O + Myristoyl-ACP => H+ + ACP + Myristic acid  (cytosol)
   Genes: FZTC01000015_1_310

44. Tetradecanoyl-[acyl-carrier protein]:malonyl-CoA C-acyltransferase(decarboxylating, oxoacyl- and enoyl-reducing and thioester-hydrolysing), EC 1.3.1.10, 1.3.1.104, 1.3.1.39
   H+ + NADPH + (2E)-Tetradecenoyl-[acp] => NADP + Myristoyl-ACP  (cytosol)
   Genes: FZTC01000017_1_367 or FZTC01000020_1_99 or FZTC01000034_1_26

45. (3R)-3-Hydroxybutanoyl-[acyl-carrier protein]:NADP+ oxidoreductase, EC 1.1.1.100
   NADP + (R)-3-Hydroxybutanoyl-[acyl-carrier protein] <=> H+ + NADPH + Acetoacetyl-ACP  (cytosol)
   Genes: FZTC01000017_1_190 or FZTC01000020_1_99 or FZTC01000034_1_26 or FZTC01000034_1_28

46. Acyl-[acyl-carrier-protein]:malonyl-[acyl-carrier-protein] C-acyltransferase (decarboxylating), EC 2.3.1.179, 2.3.1.41
   H+ + Malonyl-acyl-carrierprotein- + Acetyl-ACP => CO2 + Acetoacetyl-ACP + ACP  (cytosol)
   Genes: FZTC01000012_1_165 or FZTC01000015_1_62 or FZTC01000015_1_66 or FZTC01000017_1_188 or FZTC01000017_1_192 or FZTC01000020_1_99 or FZTC01000022_1_248 or FZTC01000034_1_26

47. Dodecanoyl-[acyl-carrier protein]: malonyl-CoA C-acyltransferase(decarboxylating, oxoacyl- and enoyl-reducing and thioester-hydrolysing), EC 1.3.1.10, 1.3.1.104, 1.3.1.39
   H+ + NADPH + (2E)-Dodecenoyl-[acp] => NADP + Dodecanoyl-ACP  (cytosol)
   Genes: FZTC01000017_1_367 or FZTC01000020_1_99 or FZTC01000034_1_26

48. 4-methyl-3-oxo-hexanoyl-ACP:NADP+ oxidoreductase, EC 1.1.1.100
   H+ + NADPH + 4-methyl-3-oxo-hexanoyl-ACP <=> NADP + 4-methyl-3-hydroxy-hexanoyl-ACP  (cytosol)
   Genes: FZTC01000017_1_190 or FZTC01000034_1_28

49. 6-methyl-3-oxo-octanoyl-ACP:NADP+ oxidoreductase, EC 1.1.1.100
   H+ + NADPH + 6-methyl-3-oxo-octanoyl-ACP <=> NADP + 6-methyl-3-hydroxy-octanoyl-ACP  (cytosol)
   Genes: FZTC01000017_1_190 or FZTC01000034_1_28

50. 8-methyl-3-oxo-decanoyl-ACP:NADP+ oxidoreductase, EC 1.1.1.100
   H+ + NADPH + 8-methyl-3-oxo-decanoyl-ACP <=> NADP + 8-methyl-3-hydroxy-decanoyl-ACP  (cytosol)
   Genes: FZTC01000017_1_190 or FZTC01000034_1_28

51. 10-methyl-3-oxo-dodecanoyl-ACP:NADP+ oxidoreductase, EC 1.1.1.100
   H+ + NADPH + 10-methyl-3-oxo-dodecanoyl-ACP <=> NADP + 10-methyl-3-hydroxy-dodecanoyl-ACP  (cytosol)
   Genes: FZTC01000017_1_190 or FZTC01000034_1_28

52. 12-methyl-3-oxo-tetra-decanoyl-ACP:NADP+ oxidoreductase, EC 1.1.1.100
   H+ + NADPH + 12-methyl-3-oxo-tetra-decanoyl-ACP <=> NADP + 12-methyl-3-hydroxy-tetra-decanoyl-ACP  (cytosol)
   Genes: FZTC01000017_1_190 or FZTC01000034_1_28

53. 14-methyl-3-oxo-hexa-decanoyl-ACP:NADP+ oxidoreductase, EC 1.1.1.100
   H+ + NADPH + 14-methyl-3-oxo-hexa-decanoyl-ACP <=> NADP + 14-methyl-3-hydroxy-hexa-decanoyl-ACP  (cytosol)
   Genes: FZTC01000017_1_190 or FZTC01000034_1_28

54. 5-methyl-3-oxo-hexanoyl-ACP:NADP+ oxidoreductase, EC 1.1.1.100
   H+ + NADPH + 5-methyl-3-oxo-hexanoyl-ACP <=> NADP + 5-methyl-3-hydroxy-hexanoyl-ACP  (cytosol)
   Genes: FZTC01000017_1_190 or FZTC01000034_1_28

55. 7-methyl-3-oxo-octanoyl-ACP:NADP+ oxidoreductase, EC 1.1.1.100
   H+ + NADPH + 7-methyl-3-oxo-octanoyl-ACP <=> NADP + 7-methyl-3-hydroxy-octanoyl-ACP  (cytosol)
   Genes: FZTC01000017_1_190 or FZTC01000034_1_28

56. 9-methyl-3-oxo-decanoyl-ACP:NADP+ oxidoreductase, EC 1.1.1.100
   H+ + NADPH + 9-methyl-3-oxo-decanoyl-ACP <=> NADP + 9-methyl-3-hydroxy-decanoyl-ACP  (cytosol)
   Genes: FZTC01000017_1_190 or FZTC01000034_1_28

57. 11-methyl-3-oxo-dodecanoyl-ACP:NADP+ oxidoreductase, EC 1.1.1.100
   H+ + NADPH + 11-methyl-3-oxo-dodecanoyl-ACP <=> NADP + 11-methyl-3-hydroxy-dodecanoyl-ACP  (cytosol)
   Genes: FZTC01000017_1_190 or FZTC01000034_1_28

58. 13-methyl-3-oxo-tetra-decanoyl-ACP:NADP+ oxidoreductase, EC 1.1.1.100
   H+ + NADPH + 13-methyl-3-oxo-tetra-decanoyl-ACP <=> NADP + 13-methyl-3-hydroxy-tetra-decanoyl-ACP  (cytosol)
   Genes: FZTC01000017_1_190 or FZTC01000034_1_28

59. 15-methyl-3-oxo-hexa-decanoyl-ACP:NADP+ oxidoreductase, EC 1.1.1.100
   H+ + NADPH + 15-methyl-3-oxo-hexa-decanoyl-ACP <=> NADP + 15-methyl-3-hydroxy-hexa-decanoyl-ACP  (cytosol)
   Genes: FZTC01000017_1_190 or FZTC01000034_1_28

60. 4-methyl-3-oxo-pentanoyl-ACP:NADP+ oxidoreductase, EC 1.1.1.100
   H+ + NADPH + 4-methyl-3-oxo-pentanoyl-ACP <=> NADP + 4-methyl-3-hydroxy-pentanoyl-ACP  (cytosol)
   Genes: FZTC01000017_1_190 or FZTC01000034_1_28

61. 6-methyl-3-oxo-heptanoyl-ACP:NADP+ oxidoreductase, EC 1.1.1.100
   H+ + NADPH + 6-methyl-3-oxo-heptanoyl-ACP <=> NADP + 6-methyl-3-hydroxy-heptanoyl-ACP  (cytosol)
   Genes: FZTC01000017_1_190 or FZTC01000034_1_28

62. 8-methyl-3-oxo-nonanoyl-ACP:NADP+ oxidoreductase, EC 1.1.1.100
   H+ + NADPH + 8-methyl-3-oxo-nonanoyl-ACP <=> NADP + 8-methyl-3-hydroxy-nonanoyl-ACP  (cytosol)
   Genes: FZTC01000017_1_190 or FZTC01000034_1_28

63. 10-methyl-3-oxo-undecanoyl-ACP:NADP+ oxidoreductase, EC 1.1.1.100
   H+ + NADPH + 10-methyl-3-oxo-undecanoyl-ACP <=> NADP + 10-methyl-3-hydroxy-undecanoyl-ACP  (cytosol)
   Genes: FZTC01000017_1_190 or FZTC01000034_1_28

64. 12-methyl-3-oxo-tridecanoyl-ACP:NADP+ oxidoreductase, EC 1.1.1.100
   H+ + NADPH + 12-methyl-3-oxo-tridecanoyl-ACP <=> NADP + 12-methyl-3-hydroxy-tridecanoyl-ACP  (cytosol)
   Genes: FZTC01000017_1_190 or FZTC01000034_1_28

65. 14-methyl-3-oxo-pentadecanoyl-ACP:NADP+ oxidoreductase, EC 1.1.1.100
   H+ + NADPH + 14-methyl-3-oxo-pentadecanoyl-ACP <=> NADP + 14-methyl-3-hydroxy-pentadecanoyl-ACP  (cytosol)
   Genes: FZTC01000017_1_190 or FZTC01000034_1_28

66. 3-Hydroxyoctodecanoyl-ACP:NADP+ oxidoreductase, EC 1.1.1.100
   H+ + NADPH + 3-Oxooctodecanoyl-ACP <=> NADP + 3-Hydroxyoctodecanoyl-ACP  (cytosol)
   Genes: FZTC01000017_1_190 or FZTC01000034_1_28

67. acyl-[acyl-carrier-protein]:NAD+ oxidoreductase, EC 1.3.1.9
   H+ + NADH + trans-2,3-Dehydroacyl-[acyl-carrier protein] => NAD + Acyl-[acyl-carrier protein]  (cytosol)
   Genes: FZTC01000017_1_367

68. Acyl-[acyl-carrier protein]:NADP+ oxidoreductase (A-specific), EC 1.3.1.10, 1.3.1.104, 1.3.1.39
   H+ + NADPH + trans-2,3-Dehydroacyl-[acyl-carrier protein] => NADP + Acyl-[acyl-carrier protein]  (cytosol)
   Genes: FZTC01000017_1_367

69. (3R)-3-Hydroxypalmitoyl-[acyl-carrier protein] hydro-lyase, EC 4.2.1.59
   R-3-hydroxypalmitoyl-acyl-carrierprotein- <=> H2O + 2-Hexadecenoyl-[acyl-carrier protein]  (cytosol)
   Genes: FZTC01000014_1_346 or FZTC01000015_1_914

70. rxn07579, EC 1.3.1.9
   H+ + NADH + (2E)-Octadecenoyl-[acp] => NAD + Stearoyl-[acyl-carrier protein]  (cytosol)
   Genes: FZTC01000017_1_367

71. 3-oxoacyl-[acyl-carrier-protein] reductase (n-C12:1), EC 1.1.1.100
   H+ + NADPH + 3-oxo-cis-dodec-5-enoyl-[acyl-carrier protein] <=> NADP + (R)-3-hydroxy-cis-dodec-5-enoyl-[acyl-carrier protein]  (cytosol)
   Genes: FZTC01000017_1_190 or FZTC01000034_1_28

72. 3-hydroxyacyl-[acyl-carrier-protein] dehydratase (n-C12:1), EC 4.2.1.59
   (R)-3-hydroxy-cis-dodec-5-enoyl-[acyl-carrier protein] => H2O + trans-3-cis-5-dodecenoyl-[acyl-carrier protein]  (cytosol)
   Genes: FZTC01000014_1_346 or FZTC01000015_1_914

73. enoyl-[acyl-carrier-protein] reductase (NADH) (n-C12:1), EC 1.3.1.9
   H+ + NADH + trans-3-cis-5-dodecenoyl-[acyl-carrier protein] <=> NAD + cis-dodec-5-enoyl-[acyl-carrier protein]  (cytosol)
   Genes: FZTC01000017_1_367

74. enoyl-[acyl-carrier-protein] reductase (NADPH) (n-C12:1), EC 1.3.1.10, 1.3.1.104, 1.3.1.39
   H+ + NADPH + trans-3-cis-5-dodecenoyl-[acyl-carrier protein] <=> NADP + cis-dodec-5-enoyl-[acyl-carrier protein]  (cytosol)
   Genes: FZTC01000017_1_367

75. 3-oxoacyl-[acyl-carrier-protein] reductase (n-C14:1), EC 1.1.1.100
   H+ + NADPH + 3-oxo-cis-myristol-7-eoyl-[acyl-carrier protein] <=> NADP + (R)-3-hydroxy-cis-myristol-7-eoyl-[acyl-carrier protein]  (cytosol)
   Genes: FZTC01000017_1_190 or FZTC01000034_1_28

76. 3-hydroxyacyl-[acyl-carrier-protein] dehydratase (n-C14:1), EC 4.2.1.59
   (R)-3-hydroxy-cis-myristol-7-eoyl-[acyl-carrier protein] => H2O + trans-3-cis-7-myristoleoyl-[acyl-carrier protein]  (cytosol)
   Genes: FZTC01000014_1_346 or FZTC01000015_1_914

77. enoyl-[acyl-carrier-protein] reductase (NADH) (n-C14:1), EC 1.3.1.9
   H+ + NADH + trans-3-cis-7-myristoleoyl-[acyl-carrier protein] <=> NAD + Tetradecenoyl-ACP  (cytosol)
   Genes: FZTC01000017_1_367

78. enoyl-[acyl-carrier-protein] reductase (NADPH) (n-C14:1), EC 1.3.1.10, 1.3.1.104, 1.3.1.39
   H+ + NADPH + trans-3-cis-7-myristoleoyl-[acyl-carrier protein] <=> NADP + Tetradecenoyl-ACP  (cytosol)
   Genes: FZTC01000017_1_367

79. 3-oxoacyl-[acyl-carrier-protein] reductase (n-C16:1), EC 1.1.1.100
   H+ + NADPH + 3-oxo-cis-palm-9-eoyl-[acyl-carrier protein] <=> NADP + (R)-3-hydroxy-cis-palm-9-eoyl-[acyl-carrier protein]  (cytosol)
   Genes: FZTC01000017_1_190 or FZTC01000034_1_28

80. 3-hydroxyacyl-[acyl-carrier-protein] dehydratase (n-C16:1), EC 4.2.1.59
   (R)-3-hydroxy-cis-palm-9-eoyl-[acyl-carrier protein] => H2O + trans-3-cis-9-palmitoleoyl-[acyl-carrier protein]  (cytosol)
   Genes: FZTC01000014_1_346 or FZTC01000015_1_914

81. enoyl-[acyl-carrier-protein] reductase (NADH) (n-C16:1), EC 1.3.1.9
   H+ + NADH + trans-3-cis-9-palmitoleoyl-[acyl-carrier protein] <=> NAD + Hexadecenoyl-ACP  (cytosol)
   Genes: FZTC01000017_1_367

82. enoyl-[acyl-carrier-protein] reductase (NADPH) (n-C16:1), EC 1.3.1.10, 1.3.1.104, 1.3.1.39
   H+ + NADPH + trans-3-cis-9-palmitoleoyl-[acyl-carrier protein] <=> NADP + Hexadecenoyl-ACP  (cytosol)
   Genes: FZTC01000017_1_367

83. 3-oxoacyl-[acyl-carrier-protein] reductase (n-C18:0), EC 1.1.1.100
   H+ + NADPH + 3-Oxooctadecanoyl-[acyl-carrier protein] <=> NADP + R-3-Hydroxyoctadecanoyl-acyl-carrierprotein-  (cytosol)
   Genes: FZTC01000017_1_190 or FZTC01000034_1_28

84. 3-hydroxyacyl-[acyl-carrier-protein] dehydratase (n-C18:0), EC 4.2.1.59
   R-3-Hydroxyoctadecanoyl-acyl-carrierprotein- => H2O + trans-octadec-2-enoyl-[acyl-carrier protein]  (cytosol)
   Genes: FZTC01000014_1_346 or FZTC01000015_1_914

85. 3-oxoacyl-[acyl-carrier-protein] reductase (n-C18:1), EC 1.1.1.100
   H+ + NADPH + 3-oxo-cis-vacc-11-enoyl-[acyl-carrier protein] <=> NADP + (R)-3-hydroxy-cis-vacc-11-enoyl-[acyl-carrier protein]  (cytosol)
   Genes: FZTC01000017_1_190 or FZTC01000034_1_28

86. 3-hydroxyacyl-[acyl-carrier-protein] dehydratase (n-C18:1), EC 4.2.1.59
   (R)-3-hydroxy-cis-vacc-11-enoyl-[acyl-carrier protein] => H2O + trans-3-cis-11-vacceoyl-[acyl-carrier protein]  (cytosol)
   Genes: FZTC01000014_1_346 or FZTC01000015_1_914

87. enoyl-[acyl-carrier-protein] reductase (NADH) (n-C18:1), EC 1.3.1.9
   H+ + NADH + trans-3-cis-11-vacceoyl-[acyl-carrier protein] <=> NAD + Octadecenoyl-ACP  (cytosol)
   Genes: FZTC01000017_1_367

88. enoyl-[acyl-carrier-protein] reductase (NADPH) (n-C18:1), EC 1.3.1.10, 1.3.1.104, 1.3.1.39
   H+ + NADPH + trans-3-cis-11-vacceoyl-[acyl-carrier protein] <=> NADP + Octadecenoyl-ACP  (cytosol)
   Genes: FZTC01000017_1_367

89. fatty-acyl-ACP hydrolase, EC 3.1.2.14
   H2O + Octadecanoyl-ACP => H+ + ACP + ocdca  (cytosol)
   Genes: FZTC01000015_1_310

Subsystem: odd iso-branched-chain fatty acid biosynthesis